A KEGG organism pathway
Organism: Bacillus licheniformis DSM 13 = ATCC 14580 (Prokaryotes > Bacteria > Bacilli > Bacillus)
Projected from a reference pathway through KEGG orthologs, so not all of it need apply to this organism.

## Reaction sequence 1
1) 5-Phospho-alpha-D-ribose 1-diphosphate + L-Glutamine => 5-Phosphoribosylamine. 5-Phosphoribosylamine + Diphosphate + L-Glutamate <=> L-Glutamine + 5-Phospho-alpha-D-ribose 1-diphosphate + H2O (R01072, EC 2.4.2.14). Catalysed by amidophosphoribosyltransferase: purF (BLi00700).
2) 5-Phosphoribosylamine => 5'-Phosphoribosylglycinamide. ATP + 5-Phosphoribosylamine + Glycine <=> ADP + Orthophosphate + 5'-Phosphoribosylglycinamide (R04144, EC 6.3.4.13). Catalysed by phosphoribosylamine---glycine ligase: purD (BLi00704).
3) 5'-Phosphoribosylglycinamide => 5'-Phosphoribosyl-N-formylglycinamide. 10-Formyltetrahydrofolate + 5'-Phosphoribosylglycinamide <=> Tetrahydrofolate + 5'-Phosphoribosyl-N-formylglycinamide (R04325, EC 2.1.2.2). Catalysed by phosphoribosylglycinamide formyltransferase 1: purN (BLi00702).
4) 5'-Phosphoribosyl-N-formylglycinamide => 2-(Formamido)-N1-(5'-phosphoribosyl)acetamidine. ATP + 5'-Phosphoribosyl-N-formylglycinamide + L-Glutamine + H2O <=> ADP + Orthophosphate + 2-(Formamido)-N1-(5'-phosphoribosyl)acetamidine + L-Glutamate (R04463, EC 6.3.5.3). Catalysed by phosphoribosylformylglycinamidine synthase: purL (BLi00699), purS (BLi00697), purQ (BLi00698).
5) 2-(Formamido)-N1-(5'-phosphoribosyl)acetamidine => Aminoimidazole ribotide. ATP + 2-(Formamido)-N1-(5'-phosphoribosyl)acetamidine <=> ADP + Orthophosphate + Aminoimidazole ribotide (R04208, EC 6.3.3.1). Catalysed by phosphoribosylformylglycinamidine cyclo-ligase: purM (BLi00701).
6) Aminoimidazole ribotide => 5-Carboxyamino-1-(5-phospho-D-ribosyl)imidazole. ATP + Aminoimidazole ribotide + HCO3- <=> ADP + Orthophosphate + 5-Carboxyamino-1-(5-phospho-D-ribosyl)imidazole (R07404, EC 6.3.4.18). Catalysed by 5-(carboxyamino)imidazole ribonucleotide synthase: purK (BLi00694).
7) 5-Carboxyamino-1-(5-phospho-D-ribosyl)imidazole <=> 1-(5-Phospho-D-ribosyl)-5-amino-4-imidazolecarboxylate (R07405, EC 5.4.99.18). Catalysed by 5-(carboxyamino)imidazole ribonucleotide mutase: purE (BLi00693).
8) 1-(5-Phospho-D-ribosyl)-5-amino-4-imidazolecarboxylate <=> 1-(5'-Phosphoribosyl)-5-amino-4-(N-succinocarboxamide)-imidazole. ATP + 1-(5-Phospho-D-ribosyl)-5-amino-4-imidazolecarboxylate + L-Aspartate <=> ADP + Orthophosphate + 1-(5'-Phosphoribosyl)-5-amino-4-(N-succinocarboxamide)-imidazole (R04591, EC 6.3.2.6). Catalysed by phosphoribosylaminoimidazole-succinocarboxamide synthase: purC (BLi00696).
9) 1-(5'-Phosphoribosyl)-5-amino-4-(N-succinocarboxamide)-imidazole <=> 1-(5'-Phosphoribosyl)-5-amino-4-imidazolecarboxamide. 1-(5'-Phosphoribosyl)-5-amino-4-(N-succinocarboxamide)-imidazole <=> Fumarate + 1-(5'-Phosphoribosyl)-5-amino-4-imidazolecarboxamide (R04559, EC 4.3.2.2). Catalysed by adenylosuccinate lyase: purB (BLi00695).
10) 1-(5'-Phosphoribosyl)-5-amino-4-imidazolecarboxamide => 1-(5'-Phosphoribosyl)-5-formamido-4-imidazolecarboxamide. 10-Formyltetrahydrofolate + 1-(5'-Phosphoribosyl)-5-amino-4-imidazolecarboxamide <=> Tetrahydrofolate + 1-(5'-Phosphoribosyl)-5-formamido-4-imidazolecarboxamide (R04560, EC 2.1.2.3). Catalysed by phosphoribosylaminoimidazolecarboxamide formyltransferase / IMP cyclohydrolase: purH (BLi00703).
11) 1-(5'-Phosphoribosyl)-5-formamido-4-imidazolecarboxamide <=> IMP. IMP + H2O <=> 1-(5'-Phosphoribosyl)-5-formamido-4-imidazolecarboxamide (R01127, EC 3.5.4.10). Catalysed by phosphoribosylaminoimidazolecarboxamide formyltransferase / IMP cyclohydrolase: purH.

## Reaction sequence 2
1) IMP => Xanthosine 5'-phosphate. IMP + NAD+ + H2O <=> Xanthosine 5'-phosphate + NADH + H+ (R01130, EC 1.1.1.205). Catalysed by IMP dehydrogenase: guaB (BLi00014).
2) Xanthosine 5'-phosphate => GMP. ATP + Xanthosine 5'-phosphate + Ammonia <=> AMP + Diphosphate + GMP (R01230, EC 6.3.5.2). Catalysed by GMP synthase (glutamine-hydrolysing): guaA (BLi00686). Alternatively: ATP + Xanthosine 5'-phosphate + L-Glutamine + H2O <=> AMP + Diphosphate + GMP + L-Glutamate (R01231, EC 6.3.5.2). Catalysed by GMP synthase (glutamine-hydrolysing): guaA.
3) GMP <=> GDP. ATP + GMP <=> ADP + GDP (R00332, EC 2.7.4.8). Catalysed by guanylate kinase: gmk (BLi01789).
4) GDP <=> GTP. ATP + GDP <=> ADP + GTP (R00330, EC 2.7.4.6). Catalysed by nucleoside-diphosphate kinase: ndk (BLi02408).

## Reaction sequence 3
1) IMP => N6-(1,2-Dicarboxyethyl)-AMP. GTP + IMP + L-Aspartate <=> GDP + Orthophosphate + N6-(1,2-Dicarboxyethyl)-AMP (R01135, EC 6.3.4.4). Catalysed by adenylosuccinate synthase: purA (BLi04341).
2) N6-(1,2-Dicarboxyethyl)-AMP => AMP. N6-(1,2-Dicarboxyethyl)-AMP <=> Fumarate + AMP (R01083, EC 4.3.2.2). Catalysed by adenylosuccinate lyase: purB.
3) AMP <=> ADP. ATP + AMP <=> 2 ADP (R00127, EC 2.7.4.3). Catalysed by adenylate kinase: adk (BLi00154).
4) ADP <=> ATP. ATP + NDP <=> ADP + Nucleoside triphosphate (R00331, EC 2.7.4.6). Catalysed by nucleoside-diphosphate kinase: ndk.

## Reaction sequence 4
1) ADP => dADP. dADP + Thioredoxin disulfide + H2O <=> Thioredoxin + ADP (R02017, EC 1.17.4.1). Catalysed by ribonucleoside-diphosphate reductase alpha chain: nrdE (BLi01966); ribonucleoside-diphosphate reductase beta chain: nrdF (BLi01967).
2) dADP <=> dATP. ATP + dADP <=> ADP + dATP (R01137, EC 2.7.4.6). Catalysed by nucleoside-diphosphate kinase: ndk.
3) New starting compound: GDP => dGDP. dGDP + Thioredoxin disulfide + H2O <=> GDP + Thioredoxin (R02019, EC 1.17.4.1). Catalysed by ribonucleoside-diphosphate reductase alpha chain: nrdE; ribonucleoside-diphosphate reductase beta chain: nrdF.
4) dGDP <=> dGTP. ATP + dGDP <=> ADP + dGTP (R01857, EC 2.7.4.6). Catalysed by nucleoside-diphosphate kinase: ndk.
5) New starting compound: CDP => dCDP. dCDP + Thioredoxin disulfide + H2O <=> Thioredoxin + CDP (R02024, EC 1.17.4.1). Catalysed by ribonucleoside-diphosphate reductase alpha chain: nrdE; ribonucleoside-diphosphate reductase beta chain: nrdF.
6) dCDP => dCTP. ATP + dCDP <=> ADP + dCTP (R02326, EC 2.7.4.6). Catalysed by nucleoside-diphosphate kinase: ndk.
7) New starting compound: UDP => dUDP. dUDP + Thioredoxin disulfide + H2O <=> Thioredoxin + UDP (R02018, EC 1.17.4.1). Catalysed by ribonucleoside-diphosphate reductase alpha chain: nrdE; ribonucleoside-diphosphate reductase beta chain: nrdF.
8) dUDP => dUTP. ATP + dUDP <=> ADP + dUTP (R02331, EC 2.7.4.6). Catalysed by nucleoside-diphosphate kinase: ndk.

## Reaction sequence 5 (genes listed for only part of it)
1) AMP => IMP. Reaction R00181. No gene is listed for this step.
2) IMP => Inosine. IMP + H2O <=> Inosine + Orthophosphate (R01126, EC 3.1.3.5). Catalysed by 2',3'-cyclic-nucleotide 2'-phosphodiesterase / 3'-nucleotidase / 5'-nucleotidase: yfkN (BLi00814).
3) From the substrate of step 1: AMP => Adenosine. AMP + H2O <=> Adenosine + Orthophosphate (R00183, EC 3.1.3.5). Catalysed by 2',3'-cyclic-nucleotide 2'-phosphodiesterase / 3'-nucleotidase / 5'-nucleotidase: yfkN.
4) Adenosine => Inosine. Adenosine + H2O <=> Inosine + Ammonia (R01560, EC 3.5.4.4). Catalysed by purine-nucleoside/S-methyl-5'-thioadenosine phosphorylase / adenosine deaminase: ylmD (BLi01756).
5) Inosine <=> Hypoxanthine. Inosine + Orthophosphate <=> Hypoxanthine + alpha-D-Ribose 1-phosphate (R01863, EC 2.4.2.1). Catalysed by purine-nucleoside phosphorylase: pupG (BLi02499); purine-nucleoside phosphorylase: deoD (BLi02285); purine-nucleoside/S-methyl-5'-thioadenosine phosphorylase / adenosine deaminase: ylmD.
6) Hypoxanthine => Xanthine. Reaction R01768 or R01769. No gene is listed for this step.
7) Xanthine => Urate. Reaction R02103 or R02107. No gene is listed for this step.

## Reaction sequence 6 (genes listed for only part of it)
1) GMP => Guanosine. GMP + H2O <=> Guanosine + Orthophosphate (R01227, EC 3.1.3.5). Catalysed by 2',3'-cyclic-nucleotide 2'-phosphodiesterase / 3'-nucleotidase / 5'-nucleotidase: yfkN.
2) Guanosine <=> Guanine. Guanosine + Orthophosphate <=> Guanine + alpha-D-Ribose 1-phosphate (R02147, EC 2.4.2.1). Catalysed by purine-nucleoside phosphorylase: pupG; purine-nucleoside phosphorylase: deoD; purine-nucleoside/S-methyl-5'-thioadenosine phosphorylase / adenosine deaminase: ylmD.
3) Guanine => Xanthine. Guanine + H2O <=> Xanthine + Ammonia (R01676, EC 3.5.4.3). Catalysed by guanine deaminase: guaD (BLi01418).
4) Xanthine => Urate. Reaction R02103 or R02107. No gene is listed for this step.

## Further reactions
  (S)-Allantoin <=> Allantoate. (S)-Allantoin + H2O <=> Allantoate (R02425, EC 3.5.2.5). Catalysed by allantoinase: pucH (BLi01126).
  D-Ribose 5-phosphate => 5-Phospho-alpha-D-ribose 1-diphosphate. ATP + D-Ribose 5-phosphate <=> AMP + 5-Phospho-alpha-D-ribose 1-diphosphate (R01049, EC 2.7.6.1). Catalysed by ribose-phosphate pyrophosphokinase: prs (BLi00064).
  1-(5'-Phosphoribosyl)-5-amino-4-imidazolecarboxamide <=> 5-Amino-4-imidazolecarboxyamide. 1-(5'-Phosphoribosyl)-5-amino-4-imidazolecarboxamide + Diphosphate <=> 5-Amino-4-imidazolecarboxyamide + 5-Phospho-alpha-D-ribose 1-diphosphate (R04378, EC 2.4.2.7). Catalysed by adenine phosphoribosyltransferase: apt (BLi02888).
  Adenine => Hypoxanthine. Adenine + H2O <=> Hypoxanthine + Ammonia (R01244, EC 3.5.4.2). Catalysed by adenine deaminase: yerA (BLi00711), adeC (BLi01667).
  Hypoxanthine => IMP. IMP + Diphosphate <=> Hypoxanthine + 5-Phospho-alpha-D-ribose 1-diphosphate (R01132, EC 2.4.2.8). Catalysed by hypoxanthine phosphoribosyltransferase: hprT (BLi00084).
  Adenine <=> Deoxyadenosine. Deoxyadenosine + Orthophosphate <=> Adenine + 2-Deoxy-D-ribose 1-phosphate (R02557, EC 2.4.2.1). Catalysed by purine-nucleoside phosphorylase: pupG; purine-nucleoside phosphorylase: deoD.
  Deoxyadenosine => dAMP. ATP + Deoxyadenosine <=> ADP + dAMP (R02089, EC 2.7.1.76). Catalysed by deoxyadenosine/deoxycytidine kinase: dck (BLi00023).
  dAMP <=> dADP. ATP + dAMP <=> ADP + dADP (R01547, EC 2.7.4.3). Catalysed by adenylate kinase: adk.
  dAMP <=> Deoxyadenosine. dAMP + H2O <=> Deoxyadenosine + Orthophosphate (R02088, EC 3.1.3.5). Catalysed by 2',3'-cyclic-nucleotide 2'-phosphodiesterase / 3'-nucleotidase / 5'-nucleotidase: yfkN.
  Deoxyinosine <=> Hypoxanthine. Deoxyinosine + Orthophosphate <=> Hypoxanthine + 2-Deoxy-D-ribose 1-phosphate (R02748, EC 2.4.2.1). Catalysed by purine-nucleoside phosphorylase: pupG; purine-nucleoside phosphorylase: deoD.
  AMP <=> Adenine. AMP + Diphosphate <=> Adenine + 5-Phospho-alpha-D-ribose 1-diphosphate (R00190, EC 2.4.2.7). Catalysed by adenine phosphoribosyltransferase: apt.
  Adenosine <=> Adenine. Adenosine + Orthophosphate <=> Adenine + alpha-D-Ribose 1-phosphate (R01561, EC 2.4.2.1). Catalysed by purine-nucleoside phosphorylase: pupG; purine-nucleoside phosphorylase: deoD; purine-nucleoside/S-methyl-5'-thioadenosine phosphorylase / adenosine deaminase: ylmD.
  Xanthine => Xanthosine 5'-phosphate. Xanthosine 5'-phosphate + Diphosphate <=> Xanthine + 5-Phospho-alpha-D-ribose 1-diphosphate (R02142, EC 2.4.2.22, 2.4.2.8). Catalysed by hypoxanthine phosphoribosyltransferase: hprT; xanthine phosphoribosyltransferase: xpt (BLi02348).
  Xanthosine 5'-phosphate => Xanthosine. Xanthosine 5'-phosphate + H2O <=> Xanthosine + Orthophosphate (R02719, EC 3.1.3.5). Catalysed by 2',3'-cyclic-nucleotide 2'-phosphodiesterase / 3'-nucleotidase / 5'-nucleotidase: yfkN.
  Xanthosine <=> Xanthine. Xanthosine + Orthophosphate <=> Xanthine + alpha-D-Ribose 1-phosphate (R02297, EC 2.4.2.1). Catalysed by purine-nucleoside phosphorylase: pupG; purine-nucleoside phosphorylase: deoD.
  Allantoate => (S)-Ureidoglycine. Allantoate + H2O <=> (S)-Ureidoglycine + Ammonia + CO2 (R02423, EC 3.5.3.9). Catalysed by allantoate deiminase: pucF1 (BLi01127), pucF2 (BLi03435).
  (S)-Ureidoglycine => (S)-Ureidoglycolate. (S)-Ureidoglycine + H2O <=> (S)-Ureidoglycolate + Ammonia (R05554, EC 3.5.3.26). Catalysed by (S)-ureidoglycine aminohydrolase: ylbA1 (BLi01128).
  (S)-Ureidoglycolate => Oxalureate. (S)-Ureidoglycolate + NAD+ <=> Oxalureate + NADH + H+ (R02935, EC 1.1.1.350). Catalysed by ureidoglycolate dehydrogenase (NAD+): BLi01129, BLi01130.
  Carbamoyl phosphate => HCO3- + Ammonia. ATP + Ammonia + HCO3- <=> ADP + Carbamoyl phosphate + H2O (R00150, EC 2.7.2.2). Catalysed by carbamate kinase: cpkA (BLi01134), arcC (BLi04166).
  (S)-Ureidoglycolate => Oxalureate. (S)-Ureidoglycolate + NADP+ <=> Oxalureate + NADPH + H+ (R02936, EC 1.1.1.154). Catalysed by ureidoglycolate dehydrogenase (NAD+): BLi01129, BLi01130.
  (S)-Ureidoglycine => Glycine + Oxalureate. (S)-Ureidoglycine + Glyoxylate <=> Glycine + Oxalureate (R10908, EC 2.6.1.112). Catalysed by (S)-ureidoglycine---glyoxylate transaminase: pucG (BLi03434).
  ATP => dATP. ATP + Formate <=> dATP + CO2 + H2O (R11634, EC 1.1.98.6). Catalysed by ribonucleoside-triphosphate reductase (formate): nrdD (BLi03824).
  GMP => IMP. IMP + Ammonia + NADP+ <=> GMP + NADPH + H+ (R01134, EC 1.7.1.7). Catalysed by GMP reductase: guaC (BLi01200).
  Guanine => GMP. GMP + Diphosphate <=> Guanine + 5-Phospho-alpha-D-ribose 1-diphosphate (R01229, EC 2.4.2.22, 2.4.2.8). Catalysed by hypoxanthine phosphoribosyltransferase: hprT; xanthine phosphoribosyltransferase: xpt.
  dGTP => dGMP. dGTP + H2O <=> dGMP + Diphosphate (R01855, EC 3.6.1.-). Catalysed by XTP/dITP diphosphohydrolase: ysnA (BLi02984).
  dGMP <=> Deoxyguanosine. dGMP + H2O <=> Deoxyguanosine + Orthophosphate (R01968, EC 3.1.3.5). Catalysed by 2',3'-cyclic-nucleotide 2'-phosphodiesterase / 3'-nucleotidase / 5'-nucleotidase: yfkN.
  Deoxyguanosine <=> dGMP. ATP + Deoxyguanosine <=> ADP + dGMP (R01967, EC 2.7.1.113). Catalysed by deoxyguanosine kinase: dgk (BLi00024).
  dGMP <=> dGDP. ATP + dGMP <=> ADP + dGDP (R02090, EC 2.7.4.8). Catalysed by guanylate kinase: gmk.
  N6-Succino-2-amino-2'-deoxyadenylate => dZMP. N6-Succino-2-amino-2'-deoxyadenylate <=> dZMP + Fumarate (R12851, EC 4.3.2.2). Catalysed by adenylosuccinate lyase: purB.
  dZMP => dZDP. dZMP + ATP <=> dZDP + ADP (R12852, EC 2.7.4.8). Catalysed by guanylate kinase: gmk.
  dZDP => dZTP. dZDP + ATP <=> dZTP + ADP (R12853, EC 2.7.4.6). Catalysed by nucleoside-diphosphate kinase: ndk.
  Deoxyguanosine <=> Guanine. Deoxyguanosine + Orthophosphate <=> Guanine + 2-Deoxy-D-ribose 1-phosphate (R01969, EC 2.4.2.1). Catalysed by purine-nucleoside phosphorylase: pupG; purine-nucleoside phosphorylase: deoD.
  GTP => Guanosine 3'-diphosphate 5'-triphosphate. ATP + GTP <=> AMP + Guanosine 3'-diphosphate 5'-triphosphate (R00429, EC 2.7.6.5). Catalysed by GTP pyrophosphokinase: relA (BLi02887); GTP pyrophosphokinase: yjbM (BLi01254), ywaC (BLi04078).
  Guanosine 3',5'-bis(diphosphate) <=> GDP. Guanosine 3',5'-bis(diphosphate) + H2O <=> GDP + Diphosphate (R00336, EC 3.1.7.2). Catalysed by GTP diphosphokinase / guanosine-3',5'-bis(diphosphate) 3'-diphosphatase: relA.
  GTP => dGTP. GTP + Formate <=> dGTP + CO2 + H2O (R11633, EC 1.1.98.6). Catalysed by ribonucleoside-triphosphate reductase (formate): nrdD.
  IDP <=> ITP. ATP + IDP <=> ADP + ITP (R00722, EC 2.7.4.6). Catalysed by nucleoside-diphosphate kinase: ndk.
  ITP => IMP. ITP + H2O <=> IMP + Diphosphate (R00720, EC 3.6.1.66). Catalysed by XTP/dITP diphosphohydrolase: ysnA.
  ADP-ribose => D-Ribose 5-phosphate. ADP-ribose + H2O <=> AMP + D-Ribose 5-phosphate (R01054, EC 3.6.1.13, 3.6.1.-). Catalysed by ADP-ribose diphosphatase: nudF (BLi02512).
  alpha-D-Ribose 1-phosphate <=> D-Ribose 5-phosphate (R01057, EC 5.4.2.2, 5.4.2.7). Catalysed by phosphoglucomutase: pgcA (BLi00997); phosphopentomutase: BLi00724, drm (BLi02500).
  XTP => Xanthosine 5'-phosphate. XTP + H2O <=> Xanthosine 5'-phosphate + Diphosphate (R02720, EC 3.6.1.66). Catalysed by XTP/dITP diphosphohydrolase: ysnA.
  dIDP <=> dITP. ATP + dIDP <=> ADP + dITP (R03530, EC 2.7.4.6). Catalysed by nucleoside-diphosphate kinase: ndk.
  dITP => 2'-Deoxyinosine 5'-phosphate. dITP + H2O <=> 2'-Deoxyinosine 5'-phosphate + Diphosphate (R03531, EC 3.6.1.66). Catalysed by XTP/dITP diphosphohydrolase: ysnA.
  2',3'-Cyclic AMP => 3'-AMP. 2',3'-Cyclic AMP + H2O <=> 3'-AMP (R03537, EC 3.1.4.16). Catalysed by 2',3'-cyclic-nucleotide 2'-phosphodiesterase / 3'-nucleotidase / 5'-nucleotidase: yfkN; 2',3'-cyclic-nucleotide 2'-phosphodiesterase: ymdB (BLi01920).
  3'-AMP => Adenosine. 3'-AMP + H2O <=> Adenosine + Orthophosphate (R01562, EC 3.1.3.6). Catalysed by 2',3'-cyclic-nucleotide 2'-phosphodiesterase / 3'-nucleotidase / 5'-nucleotidase: yfkN.
  2',3'-Cyclic GMP => Guanosine 3'-phosphate. 2',3'-Cyclic GMP + H2O <=> Guanosine 3'-phosphate (R05135, EC 3.1.4.16). Catalysed by 2',3'-cyclic-nucleotide 2'-phosphodiesterase / 3'-nucleotidase / 5'-nucleotidase: yfkN; 2',3'-cyclic-nucleotide 2'-phosphodiesterase: ymdB.
  Guanosine 3'-phosphate => Guanosine. Guanosine 3'-phosphate + H2O <=> Guanosine + Orthophosphate (R02148, EC 3.1.3.6). Catalysed by 2',3'-cyclic-nucleotide 2'-phosphodiesterase / 3'-nucleotidase / 5'-nucleotidase: yfkN.
  Sulfate => Adenylyl sulfate. ATP + Sulfate <=> Diphosphate + Adenylyl sulfate (R00529, EC 2.7.7.4). Catalysed by sulfate adenylyltransferase: sat (BLi01780).
  Adenylyl sulfate => 3'-Phosphoadenylyl sulfate. ATP + Adenylyl sulfate <=> ADP + 3'-Phosphoadenylyl sulfate (R00509, EC 2.7.1.25). Catalysed by adenylylsulfate kinase: cysC (BLi01781).

## Other genes on the map
  yunD (BLi03428): putative phosphoesterase YunD

## Compounds on the reference map, across all species
ATP; ADP; CO2; Ammonia; AMP; GDP; Glycine; DNA; GTP; RNA; Glyoxylate; 3'-Phosphoadenylyl sulfate; Adenosine 3',5'-bisphosphate; Sulfate; L-Glutamine; ITP; Urea; IDP; D-Ribose 5-phosphate; 5-Phospho-alpha-D-ribose 1-diphosphate; IMP; dATP; GMP; Adenine; Carbamoyl phosphate; dADP; Oxalate; Adenosine; Adenylyl sulfate; Guanine; Hypoxanthine; dGTP; Inosine; ADP-ribose; Deoxyguanosine; dAMP; dGDP; dGMP; Urate; Xanthine; Guanosine; Allantoate; Deoxyadenosine; 3',5'-Cyclic AMP; (S)-Ureidoglycolate; alpha-D-Ribose 1-phosphate; Xanthosine 5'-phosphate; XTP; Oxalureate; 3',5'-Cyclic GMP; Guanosine 3',5'-bis(diphosphate); P1,P4-Bis(5'-adenosyl)tetraphosphate; P1,P4-Bis(5'-guanosyl) tetraphosphate; dIDP; dITP; 3'-AMP; Oxamate; Xanthosine; (S)-Ureidoglycine; (R)(-)-Allantoin; (S)-Allantoin; 2',3'-Cyclic AMP; N-Formiminoglycine; 5-Phosphoribosylamine; Aminoimidazole ribotide; Adenosine tetraphosphate; Inosine 5'-tetraphosphate; N6-(1,2-Dicarboxyethyl)-AMP; 5'-Phosphoribosylglycinamide; 5-Amino-4-imidazolecarboxyamide; 5'-Phosphoribosyl-N-formylglycinamide; P1,P4-Bis(5'-xanthosyl) tetraphosphate; Guanosine 3'-diphosphate 5'-triphosphate; 2-(Formamido)-N1-(5'-phosphoribosyl)acetamidine; 1-(5'-Phosphoribosyl)-5-amino-4-imidazolecarboxamide; 1-(5'-Phosphoribosyl)-5-formamido-4-imidazolecarboxamide; 1-(5-Phospho-D-ribosyl)-5-amino-4-imidazolecarboxylate; 1-(5'-Phosphoribosyl)-5-amino-4-(N-succinocarboxamide)-imidazole; 5-Aminoimidazole; Deoxyinosine; Urate-3-ribonucleoside; 5-Ureido-4-imidazole carboxylate; 5-Amino-4-imidazole carboxylate; Acetyl adenylate; Guanosine 3'-phosphate; 2',3'-Cyclic GMP; Imidazolone; 2'-Deoxyinosine 5'-phosphate; P1,P3-Bis(5'-adenosyl) triphosphate; 5'-Benzoylphosphoadenosine; 5'-Butyrylphosphoinosine; 5-Hydroxyisourate; 5-Hydroxy-2-oxo-4-ureido-2,5-dihydro-1H-imidazole-5-carboxylate; 5-Carboxyamino-1-(5-phospho-D-ribosyl)imidazole

Name of this pathway: Purine metabolism - Bacillus licheniformis DSM 13 = ATCC 14580
KEGG pathway bld00230
Class: Metabolism > Nucleotide metabolism

## Modules complete in this genome
  De novo purine biosynthesis, PRPP + glutamine => IMP (M00048)
  Adenine ribonucleotide biosynthesis, IMP => ADP,ATP (M00049)
  Guanine ribonucleotide biosynthesis, IMP => GDP,GTP (M00050)
  Deoxyribonucleotide biosynthesis, ADP/GDP/CDP/UDP => dATP/dGTP/dCTP/dUTP (M00053)
  PRPP biosynthesis, ribose-5P => PRPP (M00005)
